Limosilactobacillus_mucosae_MAG_02__testmultiplegenomes.RAST.fbamodel (TheMEMOLab/SalmonMicrobialGenomeAtlas_SMGA): Reactions with no subsystem (part 2 of 2)
Organism: Limosilactobacillus mucosae
187 reactions and 184 genes.

- ATP + NH3 + Undecaprenyl-diphospho-N-acetylmuramoyl-(N-acetylglucosamine)-L-alanyl-D-glutamyl-L-lysyl-D-alanyl-D-alanine => ADP + Phosphate + H+ + Undecaprenyl-diphospho-N-acetylmuramoyl-(N-acetylglucosamine)-L-alanyl-D-glutaminyl-L-lysyl-D-alanyl-D-alanine in the cytosol_0. Undecaprenyl-diphospho-N-acetylmuramoyl-(N-acetylglucosamine)- (EC 6.3.1.2), encoded by Limosilactobacillus_mucosae_MAG_02__testmultiplegenomes.RAST.CDS.1526.
- NADH + H+ + 10-methyl-trans-undec-2-enoyl-ACP => NAD + 10-methyl-undecanoyl-ACP in the cytosol_0. 10-methyl-trans-undec-2-enoyl-ACP:NAD+ oxidoreductase (A-specific) (EC 1.3.1.0), encoded by Limosilactobacillus_mucosae_MAG_02__testmultiplegenomes.RAST.CDS.1165.
- NADH + H+ + 6-methyl-trans-hept-2-enoyl-ACP => NAD + 6-methyl-heptanoyl-ACP in the cytosol_0. 6-methyl-trans-hept-2-enoyl-ACP:NAD+ oxidoreductase (A-specific) (EC 1.3.1.0), encoded by Limosilactobacillus_mucosae_MAG_02__testmultiplegenomes.RAST.CDS.1165.
- 11-methyl-3-hydroxy-dodecanoyl-ACP <=> H2O + 11-methyl-trans-dodec-2-enoyl-ACP in the cytosol_0. 11-methyl-3-hydroxy-dodecanoyl-ACP hydro-lyase (EC 4.2.1.0), encoded by Limosilactobacillus_mucosae_MAG_02__testmultiplegenomes.RAST.CDS.1177 or Limosilactobacillus_mucosae_MAG_02__testmultiplegenomes.RAST.CDS.1169.
- NADH + H+ + 11-methyl-trans-dodec-2-enoyl-ACP => NAD + 11-methyl-dodecanoyl-ACP in the cytosol_0. 11-methyl-trans-dodec-2-enoyl-ACP:NAD+ oxidoreductase (A-specific) (EC 1.3.1.0), encoded by Limosilactobacillus_mucosae_MAG_02__testmultiplegenomes.RAST.CDS.1165.
- H+ + dATP + GMP <=> GDP + dADP in the cytosol_0. guanylate kinase (GMP:dATP), encoded by Limosilactobacillus_mucosae_MAG_02__testmultiplegenomes.RAST.CDS.537.
- H2O + Brachiose => 2 D-Glucose in the cytosol_0. Isomaltose 6-alpha-D-glucanohydrolase (EC 3.2.1.10), encoded by Limosilactobacillus_mucosae_MAG_02__testmultiplegenomes.RAST.CDS.9 or Limosilactobacillus_mucosae_MAG_02__testmultiplegenomes.RAST.CDS.197.
- => RNA transcription in the cytosol_0. RNA transcription, encoded by (Limosilactobacillus_mucosae_MAG_02__testmultiplegenomes.RAST.CDS.1046 or Limosilactobacillus_mucosae_MAG_02__testmultiplegenomes.RAST.CDS.1047) and Limosilactobacillus_mucosae_MAG_02__testmultiplegenomes.RAST.CDS.350 and Limosilactobacillus_mucosae_MAG_02__testmultiplegenomes.RAST.CDS.1270 and Limosilactobacillus_mucosae_MAG_02__testmultiplegenomes.RAST.CDS.670 and (Limosilactobacillus_mucosae_MAG_02__testmultiplegenomes.RAST.CDS.1047 or Limosilactobacillus_mucosae_MAG_02__testmultiplegenomes.RAST.CDS.1046) and Limosilactobacillus_mucosae_MAG_02__testmultiplegenomes.RAST.CDS.1304.
- (R)-3-hydroxy-cis-dodec-5-enoyl-[acyl-carrier protein] <=> H2O + trans-3-cis-5-dodecenoyl-[acyl-carrier protein] in the cytosol_0. 3-hydroxyacyl-[acyl-carrier-protein] dehydratase (n-C12:1) (EC 4.2.1.61), encoded by Limosilactobacillus_mucosae_MAG_02__testmultiplegenomes.RAST.CDS.1177 or Limosilactobacillus_mucosae_MAG_02__testmultiplegenomes.RAST.CDS.1169.
- H2O + two linked disacharide pentapeptide and tetrapeptide murein units (uncrosslinked, middle of chain) <=> D-Alanine + two linked disacharide tetrapeptide murein units (uncrosslinked, middle of chain) in the cytosol_0. murein D,D-carboxypeptidase (murein5p4p) (periplasm) (EC 3.4.16.4), encoded by Limosilactobacillus_mucosae_MAG_02__testmultiplegenomes.RAST.CDS.223 or Limosilactobacillus_mucosae_MAG_02__testmultiplegenomes.RAST.CDS.1275 or Limosilactobacillus_mucosae_MAG_02__testmultiplegenomes.RAST.CDS.904 or Limosilactobacillus_mucosae_MAG_02__testmultiplegenomes.RAST.CDS.1289.
- H2O + two disacharide linked murein units, pentapeptide crosslinked tetrapeptide (A2pm->D-ala) (middle of chain) <=> D-Alanine + two disacharide linked murein units, tetrapeptide corsslinked tetrapeptide (A2pm->D-ala) (middle of chain) in the cytosol_0. murein D,D-carboxypeptidase (murein5px4p) (periplasm) (EC 3.4.16.4), encoded by Limosilactobacillus_mucosae_MAG_02__testmultiplegenomes.RAST.CDS.223 or Limosilactobacillus_mucosae_MAG_02__testmultiplegenomes.RAST.CDS.1275 or Limosilactobacillus_mucosae_MAG_02__testmultiplegenomes.RAST.CDS.1289 or Limosilactobacillus_mucosae_MAG_02__testmultiplegenomes.RAST.CDS.904.
- CTP + 1,2-didodecanoyl-sn-glycerol 3-phosphate => PPi + H+ + CDP-1,2-didodecanoylglycerol in the cytosol_0. CDP-diacylglycerol synthetase (n-C12:0) (EC 2.7.7.41), encoded by Limosilactobacillus_mucosae_MAG_02__testmultiplegenomes.RAST.CDS.1032 or Limosilactobacillus_mucosae_MAG_02__testmultiplegenomes.RAST.CDS.240.
- 14-methyl-3-hydroxy-hexa-decanoyl-ACP <=> H2O + 14-methyl-trans-hexa-dec-2-enoyl-ACP in the cytosol_0. 14-methyl-3-hydroxy-hexa-decanoyl-ACP hydro-lyase (EC 4.2.1.0), encoded by Limosilactobacillus_mucosae_MAG_02__testmultiplegenomes.RAST.CDS.1177 or Limosilactobacillus_mucosae_MAG_02__testmultiplegenomes.RAST.CDS.1169.
- NADH + H+ + 14-methyl-trans-hexa-dec-2-enoyl-ACP => NAD + 14-methyl-hexa-decanoyl-ACP in the cytosol_0. 14-methyl-trans-hexa-dec-2-enoyl-ACP:NAD+ oxidoreductase (A-specific) (EC 1.3.1.0), encoded by Limosilactobacillus_mucosae_MAG_02__testmultiplegenomes.RAST.CDS.1165.
- Acetyl-CoA + Maltose => CoA + Acetyl-maltose in the cytosol_0. Acetyl-CoA:maltose O-acetyltransferase (EC 2.3.1.79), encoded by Limosilactobacillus_mucosae_MAG_02__testmultiplegenomes.RAST.CDS.1615.
- 15-methyl-3-hydroxy-hexa-decanoyl-ACP <=> H2O + 15-methyl-trans-hexa-dec-2-enoyl-ACP in the cytosol_0. 15-methyl-3-hydroxy-hexa-decanoyl-ACP hydro-lyase (EC 4.2.1.0), encoded by Limosilactobacillus_mucosae_MAG_02__testmultiplegenomes.RAST.CDS.1169 or Limosilactobacillus_mucosae_MAG_02__testmultiplegenomes.RAST.CDS.1177.
- NADH + H+ + 15-methyl-trans-hexa-dec-2-enoyl-ACP => NAD + 15-methyl-hexa-decanoyl-ACP in the cytosol_0. 15-methyl-trans-hexa-dec-2-enoyl-ACP:NAD+ oxidoreductase (A-specific) (EC 1.3.1.0), encoded by Limosilactobacillus_mucosae_MAG_02__testmultiplegenomes.RAST.CDS.1165.
- 24 UDP-glucose + Myristoyllipoteichoic acid (n=24), linked, unsubstituted <=> 24 UDP + Myristoyllipoteichoic acid (n=24), linked, glucose substituted in the cytosol_0. myristoyl-lipoteichoic acid synthesis (n=24), linked, glucose substituted (EC 2.4.1.52), encoded by Limosilactobacillus_mucosae_MAG_02__testmultiplegenomes.RAST.CDS.816.
- => Protein biosynthesis in the cytosol_0. Protein biosynthesis, encoded by (Limosilactobacillus_mucosae_MAG_02__testmultiplegenomes.RAST.CDS.1484 and Limosilactobacillus_mucosae_MAG_02__testmultiplegenomes.RAST.CDS.410 and Limosilactobacillus_mucosae_MAG_02__testmultiplegenomes.RAST.CDS.646 and Limosilactobacillus_mucosae_MAG_02__testmultiplegenomes.RAST.CDS.660 and Limosilactobacillus_mucosae_MAG_02__testmultiplegenomes.RAST.CDS.260 and Limosilactobacillus_mucosae_MAG_02__testmultiplegenomes.RAST.CDS.853 and Limosilactobacillus_mucosae_MAG_02__testmultiplegenomes.RAST.CDS.1127 and Limosilactobacillus_mucosae_MAG_02__testmultiplegenomes.RAST.CDS.645 and Limosilactobacillus_mucosae_MAG_02__testmultiplegenomes.RAST.CDS.647 and (Limosilactobacillus_mucosae_MAG_02__testmultiplegenomes.RAST.CDS.686 or Limosilactobacillus_mucosae_MAG_02__testmultiplegenomes.RAST.CDS.1449) and Limosilactobacillus_mucosae_MAG_02__testmultiplegenomes.RAST.CDS.52 and Limosilactobacillus_mucosae_MAG_02__testmultiplegenomes.RAST.CDS.661 and Limosilactobacillus_mucosae_MAG_02__testmultiplegenomes.RAST.CDS.658 and Limosilactobacillus_mucosae_MAG_02__testmultiplegenomes.RAST.CDS.398 and Limosilactobacillus_mucosae_MAG_02__testmultiplegenomes.RAST.CDS.677 and Limosilactobacillus_mucosae_MAG_02__testmultiplegenomes.RAST.CDS.446 and Limosilactobacillus_mucosae_MAG_02__testmultiplegenomes.RAST.CDS.408 and Limosilactobacillus_mucosae_MAG_02__testmultiplegenomes.RAST.CDS.663 and Limosilactobacillus_mucosae_MAG_02__testmultiplegenomes.RAST.CDS.668 and Limosilactobacillus_mucosae_MAG_02__testmultiplegenomes.RAST.CDS.634 and (Limosilactobacillus_mucosae_MAG_02__testmultiplegenomes.RAST.CDS.1306 or Limosilactobacillus_mucosae_MAG_02__testmultiplegenomes.RAST.CDS.635) and Limosilactobacillus_mucosae_MAG_02__testmultiplegenomes.RAST.CDS.652 and Limosilactobacillus_mucosae_MAG_02__testmultiplegenomes.RAST.CDS.669 and Limosilactobacillus_mucosae_MAG_02__testmultiplegenomes.RAST.CDS.765 and Limosilactobacillus_mucosae_MAG_02__testmultiplegenomes.RAST.CDS.638 and Limosilactobacillus_mucosae_MAG_02__testmultiplegenomes.RAST.CDS.649 and Limosilactobacillus_mucosae_MAG_02__testmultiplegenomes.RAST.CDS.1070 and Limosilactobacillus_mucosae_MAG_02__testmultiplegenomes.RAST.CDS.662 and Limosilactobacillus_mucosae_MAG_02__testmultiplegenomes.RAST.CDS.1354 and Limosilactobacillus_mucosae_MAG_02__testmultiplegenomes.RAST.CDS.702 and Limosilactobacillus_mucosae_MAG_02__testmultiplegenomes.RAST.CDS.655 and Limosilactobacillus_mucosae_MAG_02__testmultiplegenomes.RAST.CDS.493 and (Limosilactobacillus_mucosae_MAG_02__testmultiplegenomes.RAST.CDS.643 or Limosilactobacillus_mucosae_MAG_02__testmultiplegenomes.RAST.CDS.644) and Limosilactobacillus_mucosae_MAG_02__testmultiplegenomes.RAST.CDS.1264 and Limosilactobacillus_mucosae_MAG_02__testmultiplegenomes.RAST.CDS.1148 and (Limosilactobacillus_mucosae_MAG_02__testmultiplegenomes.RAST.CDS.1126 or Limosilactobacillus_mucosae_MAG_02__testmultiplegenomes.RAST.CDS.108) and Limosilactobacillus_mucosae_MAG_02__testmultiplegenomes.RAST.CDS.1147 and Limosilactobacillus_mucosae_MAG_02__testmultiplegenomes.RAST.CDS.1077 and Limosilactobacillus_mucosae_MAG_02__testmultiplegenomes.RAST.CDS.651 and (Limosilactobacillus_mucosae_MAG_02__testmultiplegenomes.RAST.CDS.657 or Limosilactobacillus_mucosae_MAG_02__testmultiplegenomes.RAST.CDS.1228) and Limosilactobacillus_mucosae_MAG_02__testmultiplegenomes.RAST.CDS.1078 and Limosilactobacillus_mucosae_MAG_02__testmultiplegenomes.RAST.CDS.656 and Limosilactobacillus_mucosae_MAG_02__testmultiplegenomes.RAST.CDS.642 and Limosilactobacillus_mucosae_MAG_02__testmultiplegenomes.RAST.CDS.648 and Limosilactobacillus_mucosae_MAG_02__testmultiplegenomes.RAST.CDS.650 and Limosilactobacillus_mucosae_MAG_02__testmultiplegenomes.RAST.CDS.1450 and Limosilactobacillus_mucosae_MAG_02__testmultiplegenomes.RAST.CDS.671 and Limosilactobacillus_mucosae_MAG_02__testmultiplegenomes.RAST.CDS.676 and Limosilactobacillus_mucosae_MAG_02__testmultiplegenomes.RAST.CDS.654 and Limosilactobacillus_mucosae_MAG_02__testmultiplegenomes.RAST.CDS.771 and Limosilactobacillus_mucosae_MAG_02__testmultiplegenomes.RAST.CDS.653 and Limosilactobacillus_mucosae_MAG_02__testmultiplegenomes.RAST.CDS.685 and Limosilactobacillus_mucosae_MAG_02__testmultiplegenomes.RAST.CDS.1372 and Limosilactobacillus_mucosae_MAG_02__testmultiplegenomes.RAST.CDS.1137 and (Limosilactobacillus_mucosae_MAG_02__testmultiplegenomes.RAST.CDS.1503 or Limosilactobacillus_mucosae_MAG_02__testmultiplegenomes.RAST.CDS.563) and Limosilactobacillus_mucosae_MAG_02__testmultiplegenomes.RAST.CDS.659 and Limosilactobacillus_mucosae_MAG_02__testmultiplegenomes.RAST.CDS.1353 and Limosilactobacillus_mucosae_MAG_02__testmultiplegenomes.RAST.CDS.667 and Limosilactobacillus_mucosae_MAG_02__testmultiplegenomes.RAST.CDS.396 and Limosilactobacillus_mucosae_MAG_02__testmultiplegenomes.RAST.CDS.983 and Limosilactobacillus_mucosae_MAG_02__testmultiplegenomes.RAST.CDS.1396 and Limosilactobacillus_mucosae_MAG_02__testmultiplegenomes.RAST.CDS.639 and (Limosilactobacillus_mucosae_MAG_02__testmultiplegenomes.RAST.CDS.1535 or Limosilactobacillus_mucosae_MAG_02__testmultiplegenomes.RAST.CDS.404) and Limosilactobacillus_mucosae_MAG_02__testmultiplegenomes.RAST.CDS.541) or Limosilactobacillus_mucosae_MAG_02__testmultiplegenomes.RAST.CDS.407 or Limosilactobacillus_mucosae_MAG_02__testmultiplegenomes.RAST.CDS.411.
- ATP + Phosphate <=> ADP + PPi in the cytosol_0. polyphosphate kinase (EC 2.7.4.1), encoded by Limosilactobacillus_mucosae_MAG_02__testmultiplegenomes.RAST.CDS.721 or Limosilactobacillus_mucosae_MAG_02__testmultiplegenomes.RAST.CDS.1183.
- CTP + 1,2-dihexadec-9-enoyl-sn-glycerol 3-phosphate => PPi + H+ + CDP-1,2-dihexadec-9-enoylglycerol in the cytosol_0. CDP-diacylglycerol synthetase (n-C16:1) (EC 2.7.7.41), encoded by Limosilactobacillus_mucosae_MAG_02__testmultiplegenomes.RAST.CDS.240 or Limosilactobacillus_mucosae_MAG_02__testmultiplegenomes.RAST.CDS.1032.
- CTP + 1,2-dianteisopentadecanoyl-sn-glycerol 3-phosphate => PPi + H+ + CDP-1,2-dianteisopentadecanoylglycerol in the cytosol_0. anteisopentadecanoyl-phosphatidate cytidylyltransferase (EC 2.7.7.41), encoded by Limosilactobacillus_mucosae_MAG_02__testmultiplegenomes.RAST.CDS.240 or Limosilactobacillus_mucosae_MAG_02__testmultiplegenomes.RAST.CDS.1032.
- H2O + N-Acetyl-D-glucosamine(anhydrous)N-Acetylmuramyl-tripeptide <=> L-alanine-D-glutamate-meso-2,6-diaminoheptanedioate + N-Acetyl-D-glucosamine(anhydrous)N-Acetylmuramic acid in the cytosol_0. N-Acetyl-D-glucosamine(anhydrous)N-Acetylmuramyl-tripeptide amidase, encoded by Limosilactobacillus_mucosae_MAG_02__testmultiplegenomes.RAST.CDS.1355 or Limosilactobacillus_mucosae_MAG_02__testmultiplegenomes.RAST.CDS.679.
- H2O + 1,6-anhydrous-N-Acetylmuramyl-tripeptide <=> L-alanine-D-glutamate-meso-2,6-diaminoheptanedioate + 1,6-anhydrous-N-Acetylmuramate in the cytosol_0. anhydrous-N-Acetylmuramyl-tripeptide amidase, encoded by Limosilactobacillus_mucosae_MAG_02__testmultiplegenomes.RAST.CDS.679 or Limosilactobacillus_mucosae_MAG_02__testmultiplegenomes.RAST.CDS.1355.
- H2O + 1,6-anhydrous-N-Acetylmuramyl-tetrapeptide <=> L-alanine-D-glutamate-meso-2,6-diaminoheptanedioate-D-alanine + 1,6-anhydrous-N-Acetylmuramate in the cytosol_0. anhydrous-N-Acetylmuramyl-tetrapeptide amidase, encoded by Limosilactobacillus_mucosae_MAG_02__testmultiplegenomes.RAST.CDS.679 or Limosilactobacillus_mucosae_MAG_02__testmultiplegenomes.RAST.CDS.1355.
- H2O + 2-Acyl-sn-glycero-3-phosphoglycerol tetradec-7-enoyl => H+ + Glycerophosphoglycerol + tetradecenoate in the cytosol_0. Lysophospholipase L2 (2-acylglycerophosphoglycerol, n-C14:1) (EC 3.1.1.5), encoded by Limosilactobacillus_mucosae_MAG_02__testmultiplegenomes.RAST.CDS.1539.
- NADH + H2O2 + H+ => 2 H2O + NAD in the cytosol_0. NADH:hydrogen-peroxide oxidoreductase (EC 1.11.1.1), encoded by (Limosilactobacillus_mucosae_MAG_02__testmultiplegenomes.RAST.CDS.729 or Limosilactobacillus_mucosae_MAG_02__testmultiplegenomes.RAST.CDS.289) or (Limosilactobacillus_mucosae_MAG_02__testmultiplegenomes.RAST.CDS.288 or Limosilactobacillus_mucosae_MAG_02__testmultiplegenomes.RAST.CDS.728).
- ATP + 1-Deoxy-D-xylulose => ADP + H+ + 1-deoxy-D-xylulose5-phosphate in the cytosol_0. 1-Deoxy-D-xylulose kinase (EC 2.7.1.-), encoded by Limosilactobacillus_mucosae_MAG_02__testmultiplegenomes.RAST.CDS.917.
- H2O + 1,3-Bisphospho-D-glycerate => Phosphate + H+ + 3-Phosphoglycerate in the cytosol_0. 3-Phospho-D-glyceroyl phosphate phosphohydrolase (EC 3.6.1.7), encoded by Limosilactobacillus_mucosae_MAG_02__testmultiplegenomes.RAST.CDS.1131.
- CTP + 1,2-dianteisoheptadecanoyl-sn-glycerol 3-phosphate => PPi + H+ + CDP-1,2-dianteisoheptadecanoylglycerol in the cytosol_0. anteisoheptadecanoyl-phosphatidate cytidylyltransferase (EC 2.7.7.41), encoded by Limosilactobacillus_mucosae_MAG_02__testmultiplegenomes.RAST.CDS.1032 or Limosilactobacillus_mucosae_MAG_02__testmultiplegenomes.RAST.CDS.240.
- R-3-Hydroxyoctadecanoyl-acyl-carrierprotein- <=> H2O + trans-octadec-2-enoyl-[acyl-carrier protein] in the cytosol_0. 3-hydroxyacyl-[acyl-carrier-protein] dehydratase (n-C18:0) (EC 4.2.1.61), encoded by Limosilactobacillus_mucosae_MAG_02__testmultiplegenomes.RAST.CDS.1169 or Limosilactobacillus_mucosae_MAG_02__testmultiplegenomes.RAST.CDS.1177.
- NADH + H+ + trans-octadec-2-enoyl-[acyl-carrier protein] <=> NAD + Octadecanoyl-ACP in the cytosol_0. enoyl-[acyl-carrier-protein] reductase (NADH) (n-C18:0) (EC 1.3.1.9), encoded by Limosilactobacillus_mucosae_MAG_02__testmultiplegenomes.RAST.CDS.1165.
- 10-methyl-3-hydroxy-dodecanoyl-ACP <=> H2O + 10-methyl-trans-dodec-2-enoyl-ACP in the cytosol_0. 10-methyl-3-hydroxy-dodecanoyl-ACP hydro-lyase (EC 4.2.1.0), encoded by Limosilactobacillus_mucosae_MAG_02__testmultiplegenomes.RAST.CDS.1177 or Limosilactobacillus_mucosae_MAG_02__testmultiplegenomes.RAST.CDS.1169.
- NADH + H+ + 10-methyl-trans-dodec-2-enoyl-ACP => NAD + 10-methyl-dodecanoyl-ACP in the cytosol_0. 10-methyl-trans-dodec-2-enoyl-ACP:NAD+ oxidoreductase (A-specific) (EC 1.3.1.0), encoded by Limosilactobacillus_mucosae_MAG_02__testmultiplegenomes.RAST.CDS.1165.
- hexadecanoyl-acp + Malonyl-acyl-carrierprotein- => CO2 + ACP + 3-Oxooctodecanoyl-ACP in the cytosol_0. 3-Oxooctodecanoyl-ACP:malonyl-[acyl-carrier-protein] C-acyltransferase (decarboxylating) (EC 2.3.1.0), encoded by Limosilactobacillus_mucosae_MAG_02__testmultiplegenomes.RAST.CDS.1171.
- NADPH + H+ + 3-Oxooctodecanoyl-ACP <=> NADP + 3-Hydroxyoctodecanoyl-ACP in the cytosol_0. 3-Hydroxyoctodecanoyl-ACP:NADP+ oxidoreductase (EC 1.1.1.0), encoded by Limosilactobacillus_mucosae_MAG_02__testmultiplegenomes.RAST.CDS.1172.
- 3-Hydroxyoctodecanoyl-ACP <=> H2O + trans-Octodec-2-enoyl-ACP in the cytosol_0. trans-Octodec-2-enoyl-ACP hydro-lyase (EC 4.2.1.0), encoded by Limosilactobacillus_mucosae_MAG_02__testmultiplegenomes.RAST.CDS.1169 or Limosilactobacillus_mucosae_MAG_02__testmultiplegenomes.RAST.CDS.1177.
- H2O + 5-Hydroxyisourate => CO2 + H+ + (R)-Allantoin in the cytosol_0. rxn04132, encoded by unknown gene.
- H2O + L-Methionine + trdox <=> trdrd + L-Methionine (R)-S-oxide in the cytosol_0. L methionine thioredoxin disulfide S oxidoreductase L methionine R S oxide forming (EC 1.8.4.14), encoded by Limosilactobacillus_mucosae_MAG_02__testmultiplegenomes.RAST.CDS.770.
- H2O + dIMP => Phosphate + Deoxyinosine in the cytosol_0. 5'-nucleotidase (dIMP) (EC 3.1.3.5), encoded by Limosilactobacillus_mucosae_MAG_02__testmultiplegenomes.RAST.CDS.590.
- H2O + 2-Acyl-sn-glycero-3-phosphoethanolamine tetradec-7-enoyl => H+ + Glycerophosphoethanolamine + tetradecenoate in the cytosol_0. Lysophospholipase L2 (2-acylglycerophosphoethanolamine, n-C14:1) (EC 3.1.1.5), encoded by Limosilactobacillus_mucosae_MAG_02__testmultiplegenomes.RAST.CDS.1539.
- 24 UDP-glucose + Isotetradecanoyllipoteichoic acid (n=24), linked, unsubstituted <=> 24 UDP + Isotetradecanoyllipoteichoic acid (n=24), linked, glucose substituted in the cytosol_0. isotetradecanoyl-lipoteichoic acid synthesis (n=24), linked, glucose substituted (EC 2.4.1.52), encoded by Limosilactobacillus_mucosae_MAG_02__testmultiplegenomes.RAST.CDS.816.
- CTP + 1,2-dioctadec-11-enoyl-sn-glycerol 3-phosphate => PPi + H+ + CDP-1,2-dioctadec-11-enoylglycerol in the cytosol_0. CDP-diacylglycerol synthetase (n-C18:1) (EC 2.7.7.41), encoded by Limosilactobacillus_mucosae_MAG_02__testmultiplegenomes.RAST.CDS.1032 or Limosilactobacillus_mucosae_MAG_02__testmultiplegenomes.RAST.CDS.240.
- CTP + 1,2-dihexadecanoyl-sn-glycerol 3-phosphate => PPi + H+ + CDP-1,2-dihexadecanoylglycerol in the cytosol_0. CDP-diacylglycerol synthetase (n-C16:0) (EC 2.7.7.41), encoded by Limosilactobacillus_mucosae_MAG_02__testmultiplegenomes.RAST.CDS.1032 or Limosilactobacillus_mucosae_MAG_02__testmultiplegenomes.RAST.CDS.240.
- NADH + H+ + 9-methyl-trans-dec-2-enoyl-ACP => NAD + 9-methyl-decanoyl-ACP in the cytosol_0. 9-methyl-trans-dec-2-enoyl-ACP:NAD+ oxidoreductase (A-specific) (EC 1.3.1.0), encoded by Limosilactobacillus_mucosae_MAG_02__testmultiplegenomes.RAST.CDS.1165.
- NADH + H+ + 4-methyl-trans-pent-2-enoyl-ACP => NAD + 4-methyl-pentanoyl-ACP in the cytosol_0. 4-methyl-trans-pent-2-enoyl-ACP:NAD+ oxidoreductase (A-specific) (EC 1.3.1.0), encoded by Limosilactobacillus_mucosae_MAG_02__testmultiplegenomes.RAST.CDS.1165.
- NADH + H+ + 12-methyl-trans-tridec-2-enoyl-ACP => NAD + 12-methyl-tridecanoyl-ACP in the cytosol_0. 12-methyl-trans-tridec-2-enoyl-ACP:NAD+ oxidoreductase (A-specific) (EC 1.3.1.0), encoded by Limosilactobacillus_mucosae_MAG_02__testmultiplegenomes.RAST.CDS.1165.
- 4-methyl-3-hydroxy-hexanoyl-ACP <=> H2O + 4-methyl-trans-hex-2-enoyl-ACP in the cytosol_0. 4-methyl-3-hydroxy-hexanoyl-ACP hydro-lyase (EC 4.2.1.0), encoded by Limosilactobacillus_mucosae_MAG_02__testmultiplegenomes.RAST.CDS.1169 or Limosilactobacillus_mucosae_MAG_02__testmultiplegenomes.RAST.CDS.1177.
- NADH + H+ + 4-methyl-trans-hex-2-enoyl-ACP => NAD + 4-methyl-hexanoyl-ACP in the cytosol_0. 4-methyl-trans-hex-2-enoyl-ACP:NAD+ oxidoreductase (A-specific) (EC 1.3.1.0), encoded by Limosilactobacillus_mucosae_MAG_02__testmultiplegenomes.RAST.CDS.1165.
- 24 UDP-glucose + Isohexadecanoyllipoteichoic acid (n=24), linked, unsubstituted <=> 24 UDP + Isohexadecanoyllipoteichoic acid (n=24), linked, glucose substituted in the cytosol_0. isohexadecanoyl-lipoteichoic acid synthesis (n=24), linked, glucose substituted (EC 2.4.1.52), encoded by Limosilactobacillus_mucosae_MAG_02__testmultiplegenomes.RAST.CDS.816.
- Succinate + H+ + Cystathionine <=> L-Cysteine + O-Succinyl-L-homoserine in the cytosol_0. O-Succinyl-L-homoserine succinate-lyase (adding cysteine) (EC 2.5.1.48), encoded by Limosilactobacillus_mucosae_MAG_02__testmultiplegenomes.RAST.CDS.439.
- CTP + 1,2-diisopentadecanoyl-sn-glycerol 3-phosphate => PPi + H+ + CDP-1,2-diisopentadecanoylglycerol in the cytosol_0. isopentadecanoyl-phosphatidate cytidylyltransferase (EC 2.7.7.41), encoded by Limosilactobacillus_mucosae_MAG_02__testmultiplegenomes.RAST.CDS.240 or Limosilactobacillus_mucosae_MAG_02__testmultiplegenomes.RAST.CDS.1032.
- H2O + 2-tetradec-7-enoyl-sn-glycerol 3-phosphate => 2 H+ + Glycerol-3-phosphate + tetradecenoate in the cytosol_0. Lysophospholipase L2 (2-acylglycerophosphotidate, n-C14:1) (EC 3.1.1.5), encoded by Limosilactobacillus_mucosae_MAG_02__testmultiplegenomes.RAST.CDS.1539.
- H2O + three disacharide linked murein units (tetrapeptide crosslinked tetrapeptide (A2pm->D-ala) & tetrapeptide corsslinked tetrapeptide (A2pm->D-ala)) (middle of chain) <=> three disacharide linked murein units (tetrapeptide crosslinked tetrapeptide (A2pm->D-ala), one uncrosslinked tetrapaptide) (middle of chain) in the cytosol_0. murein D,D-endopeptidase (murein4px4px4p) (periplasm), encoded by Limosilactobacillus_mucosae_MAG_02__testmultiplegenomes.RAST.CDS.223 or Limosilactobacillus_mucosae_MAG_02__testmultiplegenomes.RAST.CDS.1275 or Limosilactobacillus_mucosae_MAG_02__testmultiplegenomes.RAST.CDS.904 or Limosilactobacillus_mucosae_MAG_02__testmultiplegenomes.RAST.CDS.1289.
- NADH + H+ + 8-methyl-trans-non-2-enoyl-ACP => NAD + 8-methyl-nonanoyl-ACP in the cytosol_0. 8-methyl-trans-non-2-enoyl-ACP:NAD+ oxidoreductase (A-specific) (EC 1.3.1.0), encoded by Limosilactobacillus_mucosae_MAG_02__testmultiplegenomes.RAST.CDS.1165.
- ATP + NH3 + Undecaprenyl-diphospho-N-acetylmuramoyl--N-acetylglucosamine-L-ala-D-glu-meso-2-6-diaminopimeloyl-D-ala-D-ala => ADP + Phosphate + H+ + Undecaprenyl-diphospho-N-acetylmuramoyl-(N-acetylglucosamine)-L-alanyl-D-glutaminyl-meso-2,6-diaminopimeloyl-D-alanyl-D-alanine in the cytosol_0. Undecaprenyl-diphospho-N-acetylmuramoyl-(N-acetylglucosamine)- (EC 6.3.1.2), encoded by Limosilactobacillus_mucosae_MAG_02__testmultiplegenomes.RAST.CDS.1526.
- H2O + 5-Hydroxyisourate => CO2 + H+ + Allantoin in the cytosol_0. rxn04133, encoded by unknown gene.
- (R)-3-hydroxy-cis-myristol-7-eoyl-[acyl-carrier protein] <=> H2O + trans-3-cis-7-myristoleoyl-[acyl-carrier protein] in the cytosol_0. 3-hydroxyacyl-[acyl-carrier-protein] dehydratase (n-C14:1) (EC 4.2.1.61), encoded by Limosilactobacillus_mucosae_MAG_02__testmultiplegenomes.RAST.CDS.1169 or Limosilactobacillus_mucosae_MAG_02__testmultiplegenomes.RAST.CDS.1177.
- H2O + NG,NG-Dimethyl-L-arginine => Citrulline + (CH3)2NH in the cytosol_0. Nomega Nomega dimethyl L arginine dimethylamidohydrolase (EC 3.5.3.18), encoded by Limosilactobacillus_mucosae_MAG_02__testmultiplegenomes.RAST.CDS.96.
- H2O + Acetamide => NH3 + Acetate in the cytosol_0. Acetamide amidohydrolase (EC 3.5.1.4), encoded by Limosilactobacillus_mucosae_MAG_02__testmultiplegenomes.RAST.CDS.1650.
- 24 UDP-glucose + Stearoyllipoteichoic acid (n=24), linked, unsubstituted <=> 24 UDP + Stearoyllipoteichoic acid (n=24), linked, glucose substituted in the cytosol_0. stearoyl-lipoteichoic acid synthesis (n=24), linked, glucose substituted (EC 2.4.1.52), encoded by Limosilactobacillus_mucosae_MAG_02__testmultiplegenomes.RAST.CDS.816.
- H2O + Cystathionine => NH3 + Pyruvate + Homocysteine in the cytosol_0. Cystathionine L-homocysteine-lyase (deaminating) (EC 4.4.1.8), encoded by Limosilactobacillus_mucosae_MAG_02__testmultiplegenomes.RAST.CDS.440.
- CTP + 1,2-diisoheptadecanoyl-sn-glycerol 3-phosphate => PPi + H+ + CDP-1,2-diisoheptadecanoylglycerol in the cytosol_0. isoheptadecanoyl-phosphatidate cytidylyltransferase (EC 2.7.7.41), encoded by Limosilactobacillus_mucosae_MAG_02__testmultiplegenomes.RAST.CDS.240 or Limosilactobacillus_mucosae_MAG_02__testmultiplegenomes.RAST.CDS.1032.
- CTP + 1,2-ditetradecanoyl-sn-glycerol 3-phosphate => PPi + H+ + CDP-1,2-ditetradecanoylglycerol in the cytosol_0. CDP-diacylglycerol synthetase (n-C14:0) (EC 2.7.7.41), encoded by Limosilactobacillus_mucosae_MAG_02__testmultiplegenomes.RAST.CDS.1032 or Limosilactobacillus_mucosae_MAG_02__testmultiplegenomes.RAST.CDS.240.
- ATP + PPi + H+ <=> ADP + Triphosphate in the cytosol_0. polyphosphate kinase (EC 2.7.4.1), encoded by Limosilactobacillus_mucosae_MAG_02__testmultiplegenomes.RAST.CDS.1183 or Limosilactobacillus_mucosae_MAG_02__testmultiplegenomes.RAST.CDS.721.
- AMP + Triphosphate <=> ADP + PPi in the cytosol_0. adenylate kinase (Inorganic triphosphate), encoded by Limosilactobacillus_mucosae_MAG_02__testmultiplegenomes.RAST.CDS.665.
- NH3 + Glyoxalate => H2O + Iminoglycine in the cytosol_0. RXN-13329, encoded by unknown gene.
- Enterobactin + fe3 => Fe-enterochlin in the extracellular_0. enterobactin Fe(III) binding (spontaneous), encoded by unknown gene.
- Adenosine 3-5-bisphosphate + H2O => AMP + Phosphate in the cytosol_0. Adenosine 3 5 bisphosphate 3 phosphohydrolase (EC 3.1.3.7), encoded by unknown gene.
- heptosyl-heptosyl-kdo2-lipidA + ATP => 4 H+ + ADP + phospho-heptosyl-heptosyl-kdo2-lipidA in the cytosol_0. LPS heptose kinase I (LPS core synthesis), encoded by unknown gene.
- ADP-L-glycero-D-manno-heptose + phospho-heptosyl-heptosyl-kdo2-lipidA => heptosyl-phospho-heptosyl-heptosyl-kdo2-lipidA + ADP in the cytosol_0. heptosyltransferase III (LPS core synthesis), encoded by unknown gene.
- ATP + heptosyl-phospho-heptosyl-heptosyl-kdo2-lipidA => H+ + ADP + phospho-heptosyl-phospho-heptosyl-heptosyl-kdo2-lipidA in the cytosol_0. LPS heptose kinase II (LPS core synthesis), encoded by unknown gene.
- CMP-KDO + phospho-heptosyl-phospho-heptosyl-heptosyl-kdo2-lipidA => CMP + kdo-phospho-heptosyl-phospho-heptosyl-heptosyl-kdo2-lipidA + H+ in the cytosol_0. 3-deoxy-D-manno-octulosonic acid transferase III (LPS core biosynthesis), encoded by unknown gene.
- 4 H+ + kdo-phospho-heptosyl-phospho-heptosyl-heptosyl-kdo2-lipidA + dTDP-rhamnose => inner core oligosaccharide lipid A + dTDP in the cytosol_0. rhamnosyltransferase I (LPS core biosynthesis), encoded by unknown gene.
- UDP-glucose + inner core oligosaccharide lipid A => glucosyl-inner core oligosaccharide lipid A + 4 H+ + UDP in the cytosol_0. glucosyltransferase I (LPS core synthesis), encoded by unknown gene.
- UDP-glucose + glucosyl-inner core oligosaccharide lipid A => galactosyl-glucosyl-inner core oligosaccharide lipid A + UDP in the cytosol_0. galactosyltransferase I (LPS core synthesis), encoded by unknown gene.
- galactosyl-glucosyl-inner core oligosaccharide lipid A + UDP-glucose => glucosyl-galactosyl-glucosyl-inner core oligosaccharide lipid A + UDP in the cytosol_0. glucosyltransferase II (LPS core synthesis), encoded by unknown gene.
- UDP-glucose + glucosyl-galactosyl-glucosyl-inner core oligosaccharide lipid A <=> UDP + glucosyl-glucosyl-galactosyl-glucosyl-inner core oligosaccharide lipid A in the cytosol_0. glucosyltransferase III (LPS core synthesis), encoded by Limosilactobacillus_mucosae_MAG_02__testmultiplegenomes.RAST.CDS.518.
- glucosyl-glucosyl-galactosyl-glucosyl-inner core oligosaccharide lipid A + ADP-L-glycero-D-manno-heptose => ADP + core oligosaccharide lipid A in the cytosol_0. heptosyltransferase IV (LPS core synthesis), encoded by unknown gene.
- Succinylbenzoyl-CoA => CoA + 1-4-Dihydroxy-2-naphthoate in the cytosol_0. O-Succinylbenzoyl-CoA 1,4-dihydroxy-2-naphthoate-lyase (EC 4.1.3.36), encoded by unknown gene.
- H+ + 2-Oxoglutarate + Isochorismate => SHCHC + Pyruvate + CO2 in the cytosol_0. menaquinone biosynthesis protein related (EC 2.5.1.64, 4.1.1.71, 4.1.3.-), encoded by unknown gene.
- S-Adenosyl-L-methionine + 2-Demethylmenaquinone 8 => H+ + Menaquinone 8 + S-Adenosyl-homocysteine in the cytosol_0. S-adenosylmethione:2-demethylmenaquinone methyltransferase, encoded by unknown gene.
- L-Lactate + Menaquinone 8 => Pyruvate + Menaquinol 8 in the cytosol_0. L-Lactate dehydrogenase (menaquinone) (EC 1.1.2.3), encoded by Limosilactobacillus_mucosae_MAG_02__testmultiplegenomes.RAST.CDS.749 or Limosilactobacillus_mucosae_MAG_02__testmultiplegenomes.RAST.CDS.1193 or Limosilactobacillus_mucosae_MAG_02__testmultiplegenomes.RAST.CDS.133 or Limosilactobacillus_mucosae_MAG_02__testmultiplegenomes.RAST.CDS.883 or Limosilactobacillus_mucosae_MAG_02__testmultiplegenomes.RAST.CDS.1216 or Limosilactobacillus_mucosae_MAG_02__testmultiplegenomes.RAST.CDS.593.
- ATP + 1,2-Diacyl-sn-glycerol dioctadecanoyl => 1,2-dioctadecanoyl-sn-glycerol 3-phosphate + ADP in the cytosol_0. diacylglycerol kinase (n-C18:0) (EC 2.7.1.107), encoded by unknown gene.
- CTP + 1,2-dioctadecanoyl-sn-glycerol 3-phosphate => PPi + H+ + CDP-1,2-dioctadecanoylglycerol in the cytosol_0. CDP-diacylglycerol synthetase (n-C18:0) (EC 2.7.7.41), encoded by Limosilactobacillus_mucosae_MAG_02__testmultiplegenomes.RAST.CDS.1032 or Limosilactobacillus_mucosae_MAG_02__testmultiplegenomes.RAST.CDS.240.
- all-trans-Heptaprenyl diphosphate + Isopentenyldiphosphate => H+ + Farnesylfarnesylgeraniol + PPi in the cytosol_0. rxn12008 (EC 2.5.1.-), encoded by unknown gene.
- ATP + H2CO3 + Holo-[carboxylase] => ADP + Phosphate + H+ + Carboxybiotin-carboxyl-carrier protein in the cytosol_0. biotin-carboxyl-carrier-protein:carbon-dioxide ligase (ADP-forming) (EC 6.3.4.14), encoded by (Limosilactobacillus_mucosae_MAG_02__testmultiplegenomes.RAST.CDS.1257 or Limosilactobacillus_mucosae_MAG_02__testmultiplegenomes.RAST.CDS.1170) and Limosilactobacillus_mucosae_MAG_02__testmultiplegenomes.RAST.CDS.618 and (Limosilactobacillus_mucosae_MAG_02__testmultiplegenomes.RAST.CDS.1258 or Limosilactobacillus_mucosae_MAG_02__testmultiplegenomes.RAST.CDS.1168).
- Acetyl-CoA + Carboxybiotin-carboxyl-carrier protein => Malonyl-CoA + Holo-[carboxylase] in the cytosol_0. Acetyl-CoA:carbon-dioxide ligase (ADP-forming) (EC 6.4.1.2), encoded by Limosilactobacillus_mucosae_MAG_02__testmultiplegenomes.RAST.CDS.1166 and Limosilactobacillus_mucosae_MAG_02__testmultiplegenomes.RAST.CDS.1167.